Phenylalanine metabolism in Mycobacterium canettii CIPT 140070017
Subsystem of Path2Models BMID000000142339, a genome-scale metabolic model of Mycobacterium canettii CIPT 140070017. It holds 12 reactions and 36 genes.
The model assigns no subsystems; reactions are grouped by the KEGG pathway of their KEGG reaction, so a group may be only a fragment of its pathway. Arrows are two-way because the pipeline did not curate directions.

1. R02601, EC 4.2.1.-, 4.2.1.80
   H2O + 2-Hydroxy-2,4-pentadienoate <-> 4-hydroxy-2-oxopentanoate  (intracellular)
   Genes: BN45_100031

2. 4-hydroxy-2-oxopentanoate pyruvate-lyase (acetaldehyde-forming), EC 4.1.3.39
   pyruvate + acetaldehyde <-> 4-hydroxy-2-oxopentanoate  (intracellular)
   Genes: BN45_100029 or BN45_70127

3. Phenethylamine:oxygen oxidoreductase (deaminating), EC 1.4.3.21, 1.4.3.22, 1.4.3.4, 1.4.3.6
   H2O + dioxygen + phenylethylamine <-> NH4(+) + hydrogen peroxide + phenylacetaldehyde  (intracellular)
   Genes: BN45_60177

4. 2-phenylacetamide amidohydrolase, EC 3.5.1.4
   H(+) + H2O + 2-phenylacetamide <-> H(+) + NH4(+) + phenylacetate  (intracellular)
   Genes: BN45_30328 or BN45_50733 or BN45_51296 or BN45_60182

5. L-phenylalanine:NAD+ oxidoreductase (deaminating), EC 1.4.1.20, 1.4.1.9
   H2O + NAD(+) + L-phenylalanine <-> H(+) + NADH(2-) + NH4(+) + keto-phenylpyruvate  (intracellular)
   Genes: BN45_110133 or BN45_40068 or BN45_50561

6. (S)-3-hydroxyacyl-CoA:NAD+ oxidoreductase, EC 1.1.1.157, 1.1.1.35
   H(+) + NADH(2-) + 3-oxoadipyl-CoA(5-) <-> 3-hydroxyadipyl-CoA + NAD(+)  (intracellular)
   Genes: BN45_10517 or BN45_40195 or BN45_20151

7. (3S)-3-hydroxyacyl-CoA hydro-lyase, EC 4.2.1.17
   H2O + 2,3-didehydroadipoyl-CoA <-> 3-hydroxyadipyl-CoA  (intracellular)
   Genes: BN45_100006 or BN45_100045 or BN45_10244 or BN45_10504 or BN45_10724 or BN45_10769 or BN45_10771 or BN45_110135 or BN45_20198 or BN45_20280 or BN45_30109 or BN45_30110 or BN45_30192 or BN45_30193 or BN45_30570 or BN45_50207 or BN45_50869 or BN45_51058 or BN45_60020 or BN45_70013 or BN45_20151

8. acetaldehyde:NAD+ oxidoreductase (CoA-acetylating), EC 1.2.1.10
   H(+) + NADH(2-) + acetyl-CoA(4-) <-> CoA + acetaldehyde + NAD(+)  (intracellular)
   Genes: BN45_100030

9. L-Phenylalanine:oxygen oxidoreductase (deaminating), EC 1.4.3.2
   H2O + dioxygen + L-phenylalanine <-> NH4(+) + keto-phenylpyruvate + hydrogen peroxide  (intracellular)
   Genes: BN45_110133 or BN45_40068 or BN45_50561

10. L-Phenylalanine:2-oxoglutarate aminotransferase, EC 2.6.1.1, 2.6.1.24, 2.6.1.42, 2.6.1.5, 2.6.1.57, 2.6.1.58, 2.6.1.60, 2.6.1.7, 2.6.1.9
   2-oxoglutarate + L-phenylalanine <-> keto-phenylpyruvate + L-glutamate  (intracellular)
   Genes: BN45_110133 or BN45_40068 or BN45_50561

11. L-phenylalanine:pyruvate aminotransferase, EC 2.6.1.58
   pyruvate + L-phenylalanine <-> keto-phenylpyruvate + L-alanine zwitterion  (intracellular)
   Genes: BN45_110133 or BN45_40068 or BN45_50561

12. L-Phenylalanine:oxygen 2-oxidoreductase (decarboxylating), EC 1.11.1.21, 1.11.1.7
   dioxygen + L-phenylalanine <-> CO(2) + 2-phenylacetamide  (intracellular)
   Genes: BN45_50178